# Metabolic pathways - Methanosarcina siciliae C2J (part 5 of 5)
KEGG pathway msj01100
Organism: Methanosarcina siciliae C2J (Prokaryotes > Archaea > Methanobacteriota > Methanosarcina)
Projected from a reference pathway through KEGG orthologs, so not all of it need apply to this organism.

Further reactions
* Sulfite <=> Hydrogen sulfide. Sulfite + 3 NADH + 3 H+ <=> Hydrogen sulfide + 3 NAD+ + 3 H2O (R10146). Catalysed by anaerobic sulfite reductase subunit C: MSSAC_2450.
* Methanethiol <=> Dimethyl sulfide. S-Adenosyl-L-methionine + Methanethiol <=> S-Adenosyl-L-homocysteine + Dimethyl sulfide (R11546, EC 2.1.1.334). Catalysed by methanethiol S-methyltransferase: MSSAC_2278.
* L-Methionine <=> Methanethiol. L-Methionine + H2O <=> Methanethiol + Ammonia + 2-Oxobutanoate (R00654, EC 4.4.1.11). Catalysed by methionine-gamma-lyase: MSSAC_2822.
* Cob(I)yrinate a,c diamide <=> Adenosyl cobyrinate a,c diamide. Cob(I)yrinate a,c diamide + ATP <=> Adenosyl cobyrinate a,c diamide + Triphosphate (R05220, EC 2.5.1.17). Catalysed by cob(I)alamin adenosyltransferase: MSSAC_2101.
* 1-(5'-Phosphoribosyl)-5-amino-4-imidazolecarboxamide <=> 5-Amino-4-imidazolecarboxyamide. 1-(5'-Phosphoribosyl)-5-amino-4-imidazolecarboxamide + Diphosphate <=> 5-Amino-4-imidazolecarboxyamide + 5-Phospho-alpha-D-ribose 1-diphosphate (R04378, EC 2.4.2.7). Catalysed by adenine phosphoribosyltransferase: MSSAC_0662.
* IMP <=> Inosine. ATP + Inosine <=> ADP + IMP (R01131, EC 2.7.1.73). Catalysed by nucleoside kinase: MSSAC_1381.
* Hypoxanthine <=> Adenine. Adenine + H2O <=> Hypoxanthine + Ammonia (R01244, EC 3.5.4.2). Catalysed by adenine deaminase: MSSAC_2689.
* 2-Oxobutanoate <=> Propanoyl-CoA. 2 Oxidized ferredoxin + 2-Oxobutanoate + CoA <=> 2 Reduced ferredoxin + Propanoyl-CoA + CO2 + 2 H+ (R01199, EC 1.2.7.1). Catalysed by pyruvate ferredoxin oxidoreductase alpha subunit: MSSAC_4352; pyruvate ferredoxin oxidoreductase beta subunit: MSSAC_2482, MSSAC_4351; pyruvate ferredoxin oxidoreductase delta subunit: MSSAC_4353; pyruvate ferredoxin oxidoreductase gamma subunit: MSSAC_4354.
* (S)-3-Methyl-2-oxopentanoic acid <=> (S)-2-Methylbutanoyl-CoA. (S)-3-Methyl-2-oxopentanoic acid + CoA + 2 Oxidized ferredoxin <=> (S)-2-Methylbutanoyl-CoA + CO2 + 2 Reduced ferredoxin + H+ (R08567, EC 1.2.7.7). Catalysed by 2-oxoisovalerate ferredoxin oxidoreductase alpha subunit: MSSAC_2722; 2-oxoisovalerate ferredoxin oxidoreductase beta subunit: MSSAC_2721; 2-oxoisovalerate ferredoxin oxidoreductase delta subunit: MSSAC_2723.
* D-Fructose <=> D-Fructose 6-phosphate. ATP + D-Fructose <=> ADP + D-Fructose 6-phosphate (R00760, EC 2.7.1.4). Catalysed by fructokinase: MSSAC_2149.
* D-Fructose 1-phosphate <=> Glycerone phosphate. D-Fructose 1-phosphate <=> Glycerone phosphate + D-Glyceraldehyde (R02568, EC 4.1.2.13). Catalysed by fructose-bisphosphate aldolase / 6-deoxy-5-ketofructose 1-phosphate synthase: MSSAC_1781, MSSAC_3626; fructose-bisphosphate aldolase / 2-amino-3,7-dideoxy-D-threo-hept-6-ulosonate synthase: MSSAC_0062, MSSAC_0390.
* D-Fructose 1-phosphate <=> 6-Deoxy-5-ketofructose 1-phosphate. Methylglyoxal + D-Fructose 1-phosphate <=> D-Glyceraldehyde + 6-Deoxy-5-ketofructose 1-phosphate (R10050, EC 2.2.1.11). Catalysed by fructose-bisphosphate aldolase / 6-deoxy-5-ketofructose 1-phosphate synthase: MSSAC_1781, MSSAC_3626.
* beta-D-Glucose <=> beta-D-Glucose 6-phosphate. beta-D-Glucose + ADP <=> beta-D-Glucose 6-phosphate + AMP (R09086, EC 2.7.1.147). Catalysed by ADP-dependent phosphofructokinase/glucokinase: MSSAC_3156, MSSAC_3157.
* CTP <=> CMP. CTP + H2O <=> CMP + Diphosphate (R00515, EC 3.6.1.-). Catalysed by nucleoside triphosphate pyrophosphatase: MSSAC_0687.
* CMP <=> Cytidine. CMP + H2O <=> Cytidine + Orthophosphate (R00511, EC 3.1.3.5). Catalysed by 5'/3'-nucleotidase: MSSAC_0082.
* CMP <=> Cytidine. ATP + Cytidine <=> ADP + CMP (R00513, EC 2.7.1.213). Catalysed by nucleoside kinase: MSSAC_1381.
* CDP <=> CMP. ATP + CMP <=> ADP + CDP (R00512, EC 2.7.4.25). Catalysed by CMP/dCMP kinase: MSSAC_3099.
* dUDP <=> dUMP. ATP + dUMP <=> ADP + dUDP (R02098, EC 2.7.4.9). Catalysed by dTMP kinase: MSSAC_4114.
* dUMP <=> dCMP. dCMP + H2O <=> dUMP + Ammonia (R01663, EC 3.5.4.12). Catalysed by dCMP deaminase: MSSAC_0114.
* dUTP <=> UTP. UTP + Formate <=> dUTP + CO2 + H2O (R11635, EC 1.1.98.6). Catalysed by ribonucleoside-triphosphate reductase (formate): MSSAC_4380.
* CTP <=> dCTP. CTP + Formate <=> dCTP + CO2 + H2O (R11636, EC 1.1.98.6). Catalysed by ribonucleoside-triphosphate reductase (formate): MSSAC_4380.
* L-Lysine <=> (3S)-3,6-Diaminohexanoate (R00461, EC 5.4.3.2). Catalysed by lysine 2,3-aminomutase: MSSAC_3714.
* L-Lysine <=> (2R,3R)-3-Methylornithine (R10010, EC 5.4.99.58). Catalysed by methylornithine synthase: MSSAC_0136.
* (2R,3R)-3-Methylornithine <=> (2R,3R)-3-Methylornithinyl-N6-lysine. L-Lysine + (2R,3R)-3-Methylornithine + ATP <=> (2R,3R)-3-Methylornithinyl-N6-lysine + Products of ATP breakdown (R10011, EC 6.3.2.59). Catalysed by 3-methylornithine--L-lysine ligase: MSSAC_0135.
* (2R,3R)-3-Methylornithinyl-N6-lysine <=> (2R,3R)-3-Methylglutamyl-5-semialdehyde-N6-lysine. (2R,3R)-3-Methylornithinyl-N6-lysine + NAD+ + H2O <=> (2R,3R)-3-Methylglutamyl-5-semialdehyde-N6-lysine + Ammonia + NADH + H+ (R10012, EC 1.4.1.-). Catalysed by 3-methylornithyl-N6-L-lysine dehydrogenase: MSSAC_0134.
* L-Serine <=> 5,10-Methylenetetrahydromethanopterin. L-Serine + 5,6,7,8-Tetrahydromethanopterin <=> 5,10-Methylenetetrahydromethanopterin + Glycine + H2O (R09099, EC 2.1.2.1). Catalysed by glycine hydroxymethyltransferase: MSSAC_3219.
* Uroporphyrinogen I <=> Coproporphyrinogen I. Uroporphyrinogen I <=> Coproporphyrinogen I + 4 CO2 (R04972, EC 4.1.1.37). Catalysed by uroporphyrinogen decarboxylase: MSSAC_0779.
* Protoporphyrin <=> Magnesium protoporphyrin. ATP + Protoporphyrin + Magnesium cation + H2O <=> ADP + Orthophosphate + Magnesium protoporphyrin + 2 H+ (R03877, EC 6.6.1.1). Catalysed by magnesium chelatase subunit D: MSSAC_0809.
* Hydroxyproline <=> L-1-Pyrroline-3-hydroxy-5-carboxylate. Hydroxyproline + NAD+ <=> L-1-Pyrroline-3-hydroxy-5-carboxylate + NADH + H+ (R03291, EC 1.5.1.2). Catalysed by pyrroline-5-carboxylate reductase: MSSAC_3957.
* Hydroxyproline <=> L-1-Pyrroline-3-hydroxy-5-carboxylate. Hydroxyproline + NADP+ <=> L-1-Pyrroline-3-hydroxy-5-carboxylate + NADPH + H+ (R03293, EC 1.5.1.2). Catalysed by pyrroline-5-carboxylate reductase: MSSAC_3957.
* alpha-D-Ribose 1-phosphate <=> D-Ribose 5-phosphate (R01057, EC 5.4.2.2). Catalysed by phosphomannomutase / phosphoglucomutase: MSSAC_0227, MSSAC_1780.
* UMP <=> UTP. UTP + H2O <=> UMP + Diphosphate (R00662, EC 3.6.1.-). Catalysed by nucleoside triphosphate pyrophosphatase: MSSAC_0687.
* UMP <=> Uridine. UMP + H2O <=> Uridine + Orthophosphate (R00963, EC 3.1.3.5). Catalysed by 5'/3'-nucleotidase: MSSAC_0082.
* Riboflavin <=> FMN. CTP + Riboflavin <=> CDP + FMN (R08574, EC 2.7.1.161). Catalysed by riboflavin kinase, archaea type: MSSAC_0476.
* Thiamin diphosphate <=> Thiamin monophosphate. Thiamin diphosphate + H2O <=> Thiamin monophosphate + Orthophosphate (R00615, EC 3.6.1.-). Catalysed by ribosome biogenesis GTPase / thiamine phosphate phosphatase: MSSAC_1507.
* Thiamin diphosphate <=> Thiamin triphosphate. Thiamin diphosphate + ADP <=> Thiamin triphosphate + AMP (R11319, EC 2.7.4.3). Catalysed by adenylate kinase: MSSAC_3399.
* Inositol 1-phosphate <=> myo-Inositol. Inositol 1-phosphate + H2O <=> myo-Inositol + Orthophosphate (R01185, EC 3.1.3.25). Catalysed by myo-inositol-1(or 4)-monophosphatase: MSSAC_2555.
* Menaquinone <=> Menaquinol. Menaquinone + H+ + NADH <=> Menaquinol + NAD+ (R02964, EC 1.6.5.2). Catalysed by NAD(P)H dehydrogenase (quinone): MSSAC_0129, MSSAC_0314; NAD(P)H dehydrogenase (quinone): MSSAC_3334.
* Links Ubiquinol and Ubiquinone. 2 Ubiquinol + Oxygen + 4 H+ <=> 2 Ubiquinone + 2 H2O + 4 H+ (R11325, EC 7.1.1.7). Catalysed by cytochrome bd ubiquinol oxidase subunit I: MSSAC_3463; cytochrome bd ubiquinol oxidase subunit II: MSSAC_3462.
* L-Aspartate 4-semialdehyde <=> L-Homocysteine. Hydrogen sulfide + L-Aspartate 4-semialdehyde + 2 Reduced ferredoxin + 2 H+ <=> L-Homocysteine + H2O + 2 Oxidized ferredoxin (R12505, EC 2.8.1.16). Catalysed by L-aspartate semialdehyde sulfurtransferase: MSSAC_2171; L-aspartate semialdehyde sulfurtransferase ferredoxin: MSSAC_2170.
* 2,5-Dioxopentanoate <=> 2-Oxoglutarate. 2,5-Dioxopentanoate + NAD+ + H2O <=> 2-Oxoglutarate + NADH + H+ (R11768, EC 1.2.1.-). Catalysed by alpha-ketoglutaric semialdehyde dehydrogenase: MSSAC_2851.
* Adenosyl cobyrinate hexaamide <=> Adenosyl cobinamide. Adenosyl cobyrinate hexaamide + (R)-1-Aminopropan-2-ol <=> Adenosyl cobinamide + H2O (R05226, EC 3.5.1.90). Catalysed by adenosylcobinamide hydrolase: MSSAC_1600.
* Phenylacetyl-CoA <=> Phenylacetic acid. Phenylacetyl-CoA + H2O <=> Phenylacetic acid + CoA (R09840, EC 3.1.2.-). Catalysed by acyl-CoA thioesterase: MSSAC_0676.
* Formylanthranilate <=> Anthranilate. Formylanthranilate + H2O <=> Formate + Anthranilate (R00988, EC 3.5.1.9). Catalysed by arylformamidase: MSSAC_3554.
* 3-Hydroxyanthranilate <=> Cinnavalininate. 2 3-Hydroxyanthranilate + 4 Oxygen <=> Cinnavalininate + 2 Superoxide + 2 Hydrogen peroxide + 2 H+ (R02670, EC 1.11.1.21). Catalysed by catalase-peroxidase: MSSAC_0979.
* Nicotinate D-ribonucleotide <=> Nicotinate. Nicotinate D-ribonucleotide + Diphosphate + ADP + Orthophosphate <=> Nicotinate + 5-Phospho-alpha-D-ribose 1-diphosphate + ATP + H2O + H+ (R01724, EC 6.3.4.21). Catalysed by nicotinate phosphoribosyltransferase: MSSAC_2818.
* Nicotinate D-ribonucleotide <=> Deamino-NAD+. Deamino-NAD+ + H2O <=> AMP + Nicotinate D-ribonucleotide (R03004, EC 3.6.1.22). Catalysed by NAD+ diphosphatase: MSSAC_1503.
* Nicotinate D-ribonucleotide <=> Nicotinate D-ribonucleoside. Nicotinate D-ribonucleotide + H2O <=> Nicotinate D-ribonucleoside + Orthophosphate (R03346, EC 3.1.3.5). Catalysed by 5'/3'-nucleotidase: MSSAC_0082.
* NAD+ <=> NADP+. ATP + NAD+ <=> ADP + NADP+ (R00104, EC 2.7.1.23). Catalysed by NAD+ kinase: MSSAC_2554.
* dGDP <=> dGTP. dGTP + Pyruvate <=> dGDP + Phosphoenolpyruvate (R01858, EC 2.7.1.40). Catalysed by pyruvate kinase: MSSAC_3627.
* dCDP <=> dCMP. ATP + dCMP <=> ADP + dCDP (R01665, EC 2.7.4.25). Catalysed by CMP/dCMP kinase: MSSAC_3099.
* 4-Methyl-2-oxopentanoate <=> 3-Methylbutanoyl-CoA. 4-Methyl-2-oxopentanoate + CoA + 2 Oxidized ferredoxin <=> 3-Methylbutanoyl-CoA + CO2 + 2 Reduced ferredoxin + H+ (R08566, EC 1.2.7.7). Catalysed by 2-oxoisovalerate ferredoxin oxidoreductase alpha subunit: MSSAC_2722; 2-oxoisovalerate ferredoxin oxidoreductase beta subunit: MSSAC_2721; 2-oxoisovalerate ferredoxin oxidoreductase delta subunit: MSSAC_2723.
* L-Alanine <=> Pyruvate. L-Alanine + NAD+ + H2O <=> Pyruvate + Ammonia + NADH + H+ (R00396, EC 1.4.1.1). Catalysed by alanine dehydrogenase: MSSAC_1765.
* Formylmethanofuran <=> Formate. Formylmethanofuran + H2O <=> Formate + Methanofuran (R08060, EC 1.2.7.12). Catalysed by formylmethanofuran dehydrogenase subunit A: MSSAC_0296, MSSAC_0769, MSSAC_3898; formylmethanofuran dehydrogenase subunit B: MSSAC_0301, MSSAC_0770, MSSAC_1099, MSSAC_2868, MSSAC_3895; formylmethanofuran dehydrogenase subunit C: MSSAC_0297, MSSAC_0768, MSSAC_3897; formylmethanofuran dehydrogenase subunit D: MSSAC_0300, MSSAC_0771, MSSAC_2869, MSSAC_3896; 4Fe-4S ferredoxin: MSSAC_0295, MSSAC_2859, MSSAC_3899; 4Fe-4S ferredoxin: MSSAC_0607, MSSAC_2867; formylmethanofuran dehydrogenase subunit E: MSSAC_0051, MSSAC_0294, MSSAC_0353.
* Links Coenzyme M + 5-Methyl-H4SPT and 2-(Methylthio)ethanesulfonate + Tetrahydrosarcinapterin. 5-Methyl-H4SPT + Coenzyme M + 2 Sodium cation(side 1) <=> Tetrahydrosarcinapterin + 2-(Methylthio)ethanesulfonate + 2 Sodium cation(side 2) (R12291, EC 7.2.1.4). Catalysed by tetrahydromethanopterin S-methyltransferase subunit A: MSSAC_0257, MSSAC_2650; tetrahydromethanopterin S-methyltransferase subunit B: MSSAC_0258; tetrahydromethanopterin S-methyltransferase subunit C: MSSAC_0259; tetrahydromethanopterin S-methyltransferase subunit D: MSSAC_0260; tetrahydromethanopterin S-methyltransferase subunit E: MSSAC_0261; tetrahydromethanopterin S-methyltransferase subunit F: MSSAC_0256; tetrahydromethanopterin S-methyltransferase subunit G: MSSAC_0255; tetrahydromethanopterin S-methyltransferase subunit H: MSSAC_0254, MSSAC_2649.
* L-Citrulline <=> L-Arginine. L-Arginine + H2O <=> L-Citrulline + Ammonia (R00552, EC 3.5.3.6). Catalysed by arginine deiminase: MSSAC_0731.
* Indole <=> L-Tryptophan. L-Serine + Indole <=> L-Tryptophan + H2O (R00674, EC 4.2.1.20). Catalysed by tryptophan synthase alpha chain: MSSAC_1333; tryptophan synthase beta chain: MSSAC_1334; tryptophan synthase beta chain: MSSAC_3238.
* O-Phospho-L-serine <=> L-Cysteine. O-Phospho-L-serine + Hydrogen sulfide <=> L-Cysteine + Orthophosphate (R07274, EC 2.5.1.47). Catalysed by cysteine synthase: MSSAC_1527.
* dTTP <=> dTMP. dTTP + H2O <=> dTMP + Diphosphate (R11323, EC 3.6.1.-). Catalysed by nucleoside triphosphate pyrophosphatase: MSSAC_0687.
* Thymidine <=> dTMP. dTMP + H2O <=> Thymidine + Orthophosphate (R01569, EC 3.1.3.5). Catalysed by 5'/3'-nucleotidase: MSSAC_0082.
* Biotin <=> Biotinyl-5'-AMP. ATP + Biotin <=> Diphosphate + Biotinyl-5'-AMP (R01074, EC 6.3.4.15). Catalysed by BirA family transcriptional regulator, biotin operon repressor / biotin---[acetyl-CoA-carboxylase] ligase: MSSAC_0612.
* Biotinyl-5'-AMP <=> Holo-[carboxylase]. Biotinyl-5'-AMP + Apo-[carboxylase] <=> AMP + Holo-[carboxylase] (R05145, EC 6.3.4.15). Catalysed by BirA family transcriptional regulator, biotin operon repressor / biotin---[acetyl-CoA-carboxylase] ligase: MSSAC_0612.
* HCO3- <=> CO2. HCO3- + H+ <=> CO2 + H2O (R10092, EC 4.2.1.1). Catalysed by carbonic anhydrase: MSSAC_2815.
* ADP-glucose <=> alpha-Maltose 1-phosphate. ADP-glucose + D-Glucose 1-phosphate <=> ADP + alpha-Maltose 1-phosphate (R11530, EC 2.4.1.342). Catalysed by alpha-maltose-1-phosphate synthase: MSSAC_3565.
* Starch <=> Dextrin. Starch <=> Dextrin + Maltose (R02112, EC 3.2.1.1). Catalysed by alpha-amylase: MSSAC_3788; maltose alpha-D-glucosyltransferase / alpha-amylase: MSSAC_0246; alpha-amylase: MSSAC_3787.
* Maltodextrin <=> Maltose. Maltodextrin + H2O <=> Maltose (R11262, EC 3.2.1.1). Catalysed by alpha-amylase: MSSAC_3788; maltose alpha-D-glucosyltransferase / alpha-amylase: MSSAC_0246; alpha-amylase: MSSAC_3787.
* Maltose <=> alpha,alpha-Trehalose (R01557, EC 5.4.99.16). Catalysed by maltose alpha-D-glucosyltransferase / alpha-amylase: MSSAC_0246.
* S-Adenosyl-L-homocysteine <=> S-Inosyl-L-homocysteine. S-Adenosyl-L-homocysteine + H2O <=> S-Inosyl-L-homocysteine + Ammonia (R00193, EC 3.5.4.28). Catalysed by 5-methylthioadenosine/S-adenosylhomocysteine deaminase: MSSAC_1062.
* S-Inosyl-L-homocysteine <=> L-Homocysteine. S-Inosyl-L-homocysteine + H2O <=> Inosine + L-Homocysteine (R12588, EC 3.13.1.9). Catalysed by S-inosyl-L-homocysteine hydrolase: MSSAC_1063.
* Galactosylceramide <=> Sulfatide. Sulfatide + H2O <=> Galactosylceramide + Sulfate (R04856, EC 3.1.6.1). Catalysed by arylsulfatase: MSSAC_2620.
* Reduced FMN <=> Prenylated FMNH2. Dimethylallyl phosphate + Reduced FMN <=> Prenylated FMNH2 + Orthophosphate (R11225, EC 2.5.1.129). Catalysed by flavin prenyltransferase: MSSAC_0657.
* 5,6,7,8-Tetrahydromethanopterin + Formaldehyde <=> 5,10-Methylenetetrahydromethanopterin. 5,6,7,8-Tetrahydromethanopterin + Formaldehyde <=> 5,10-Methylenetetrahydromethanopterin + H2O (R08058, EC 4.2.1.147). Catalysed by 5,6,7,8-tetrahydromethanopterin hydro-lyase: MSSAC_3267; bifunctional enzyme Fae/Hps: MSSAC_0046.
* Molybdoenzyme molybdenum cofactor <=> Guanylyl molybdenum cofactor. Molybdoenzyme molybdenum cofactor + GTP <=> Guanylyl molybdenum cofactor + Diphosphate (R11581, EC 2.7.7.77). Catalysed by molybdenum cofactor guanylyltransferase: MSSAC_2190.
* 5-Oxoproline <=> L-Glutamate. ATP + 5-Oxoproline + 2 H2O <=> ADP + Orthophosphate + L-Glutamate (R00251, EC 3.5.2.9). Catalysed by 5-oxoprolinase (ATP-hydrolysing): MSSAC_2509, MSSAC_2510.
* Propanoate <=> Propanoyl-CoA. ATP + Propanoate + CoA <=> ADP + Orthophosphate + Propanoyl-CoA (R00920, EC 6.2.1.13). Catalysed by acetate---CoA ligase (ADP-forming) subunit alpha: MSSAC_1119; acetate---CoA ligase (ADP-forming) subunit beta: MSSAC_3192.
* Propanoate <=> Propanoyl-CoA. ATP + Propanoate + CoA <=> AMP + Diphosphate + Propanoyl-CoA (R00925, EC 6.2.1.1). Catalysed by acetyl-CoA synthetase: MSSAC_2724.
* Propanoate <=> Propanoyl phosphate. ATP + Propanoate <=> ADP + Propanoyl phosphate (R01353, EC 2.7.2.1). Catalysed by acetate kinase: MSSAC_3193.
* myo-Inositol 4-phosphate <=> myo-Inositol. myo-Inositol 4-phosphate + H2O <=> myo-Inositol + Orthophosphate (R01186, EC 3.1.3.25). Catalysed by myo-inositol-1(or 4)-monophosphatase: MSSAC_2555.
* 5-Hydroxy-N-formylkynurenine <=> 5-Hydroxykynurenine. 5-Hydroxy-N-formylkynurenine + H2O <=> 5-Hydroxykynurenine + Formate (R04911, EC 3.5.1.9). Catalysed by arylformamidase: MSSAC_3554.
* D-Glucose 6-phosphate <=> D-Fructose 6-phosphate (R00771, EC 5.3.1.9). Catalysed by glucose-6-phosphate isomerase, archaeal: MSSAC_0759.
* D-Glucose 6-phosphate <=> 1D-myo-Inositol 3-phosphate (R07324, EC 5.5.1.4). Catalysed by myo-inositol-1-phosphate synthase: MSSAC_2274, MSSAC_4383.
* Cys-Gly <=> Glycine + L-Cysteine. Cys-Gly + H2O <=> L-Cysteine + Glycine (R00899, EC 3.4.11.2, 3.4.13.-). Catalysed by aminopeptidase N: MSSAC_2705; dipeptidase D: MSSAC_2625.
* R-S-Cysteinylglycine <=> S-Substituted L-cysteine. R-S-Cysteinylglycine + H2O <=> S-Substituted L-cysteine + Glycine (R04951, EC 3.4.11.2, 3.4.13.-). Catalysed by aminopeptidase N: MSSAC_2705; dipeptidase D: MSSAC_2625.
* Glutathione disulfide <=> Glutathione. 2 Glutathione + NADP+ <=> Glutathione disulfide + NADPH + H+ (R00115, EC 1.8.1.7). Catalysed by glutathione reductase (NADPH): MSSAC_3451.
* L-Fuculose 1-phosphate <=> Glycerone phosphate. L-Fuculose 1-phosphate <=> Glycerone phosphate + (S)-Lactaldehyde (R02262, EC 4.1.2.17). Catalysed by L-fuculose-phosphate aldolase: MSSAC_0249.
* (R)-Malate <=> Pyruvate. (R)-Malate + NAD+ <=> Pyruvate + CO2 + NADH + H+ (R00215, EC 1.1.1.83). Catalysed by tartrate dehydrogenase/decarboxylase / D-malate dehydrogenase: MSSAC_0175.
* L-Asparagine <=> L-Aspartate. ATP + L-Aspartate + L-Glutamine + H2O <=> AMP + Diphosphate + L-Asparagine + L-Glutamate (R00578, EC 6.3.5.4). Catalysed by asparagine synthase (glutamine-hydrolysing): MSSAC_2201.
* ITP <=> IMP. ITP + H2O <=> IMP + Diphosphate (R00720, EC 3.6.1.66). Catalysed by XTP/dITP diphosphohydrolase: MSSAC_1137.
* ITP <=> IDP. ATP + IDP <=> ADP + ITP (R00722, EC 2.7.4.6). Catalysed by nucleoside-diphosphate kinase: MSSAC_2086.
* O-Acetyl-L-homoserine <=> L-Homocysteine. O-Acetyl-L-homoserine + Hydrogen sulfide <=> L-Homocysteine + Acetate (R01287, EC 2.5.1.49). Catalysed by O-acetylhomoserine (thiol)-lyase: MSSAC_1889.
* Cob(I)alamin <=> Cobamide coenzyme. ATP + Cob(I)alamin <=> Triphosphate + Cobamide coenzyme (R01492, EC 2.5.1.17). Catalysed by cob(I)alamin adenosyltransferase: MSSAC_2101.
* Deoxycytidine <=> dCMP. dCMP + H2O <=> Deoxycytidine + Orthophosphate (R01664, EC 3.1.3.5). Catalysed by 5'/3'-nucleotidase: MSSAC_0082.
* (R)-S-Lactoylglutathione <=> (R)-Lactate. (R)-S-Lactoylglutathione + H2O <=> Glutathione + (R)-Lactate (R01736, EC 3.1.2.6). Catalysed by hydroxyacylglutathione hydrolase: MSSAC_0041, MSSAC_1302, MSSAC_2639.
* O-Acetyl-L-homoserine <=> L-Homoserine. Acetyl-CoA + L-Homoserine <=> CoA + O-Acetyl-L-homoserine (R01776, EC 2.3.1.31). Catalysed by homoserine O-acetyltransferase/O-succinyltransferase: MSSAC_1888.
* O-Acetyl-L-homoserine <=> L-Homocysteine. O-Acetyl-L-homoserine + Thiosulfate + Thioredoxin + H+ <=> L-Homocysteine + Sulfite + Thioredoxin disulfide + Acetate (R02026). Catalysed by O-acetylhomoserine (thiol)-lyase: MSSAC_1889.
* Nicotinamide-beta-riboside <=> Nicotinamide D-ribonucleotide. Nicotinamide D-ribonucleotide + H2O <=> Nicotinamide-beta-riboside + Orthophosphate (R02323, EC 3.1.3.5). Catalysed by 5'/3'-nucleotidase: MSSAC_0082.
* Nicotinamide D-ribonucleotide <=> NAD+. NAD+ + H2O <=> AMP + Nicotinamide D-ribonucleotide (R00103, EC 3.6.1.22). Catalysed by NAD+ diphosphatase: MSSAC_1503.
* Nicotinamide D-ribonucleotide <=> NAD+. ATP + Nicotinamide D-ribonucleotide <=> Diphosphate + NAD+ (R00137, EC 2.7.7.1). Catalysed by nicotinamide-nucleotide adenylyltransferase: MSSAC_3541.
* Deoxyuridine <=> dUMP. dUMP + H2O <=> Deoxyuridine + Orthophosphate (R02102, EC 3.1.3.5). Catalysed by 5'/3'-nucleotidase: MSSAC_0082.
* beta-D-Fructose 6-phosphate <=> alpha-D-Glucose 6-phosphate. alpha-D-Glucose 6-phosphate <=> beta-D-Fructose 6-phosphate (R02740, EC 5.3.1.9). Catalysed by glucose-6-phosphate isomerase, archaeal: MSSAC_0759.
* XTP <=> Xanthosine 5'-phosphate. XTP + H2O <=> Xanthosine 5'-phosphate + Diphosphate (R02720, EC 3.6.1.66). Catalysed by XTP/dITP diphosphohydrolase: MSSAC_1137.
* Reduced coenzyme F420 <=> Coenzyme F420. Coenzyme F420 + Hydrogen <=> Reduced coenzyme F420 (R03025, EC 1.12.98.1). Catalysed by coenzyme F420 hydrogenase subunit alpha: MSSAC_0976; coenzyme F420 hydrogenase subunit beta: MSSAC_0973, MSSAC_3568, MSSAC_3863, MSSAC_4279; coenzyme F420 hydrogenase subunit delta: MSSAC_0975; coenzyme F420 hydrogenase subunit gamma: MSSAC_0974.
* 3'-AMP <=> Adenosine. 3'-AMP + H2O <=> Adenosine + Orthophosphate (R01562, EC 3.1.3.6). Catalysed by 5'/3'-nucleotidase: MSSAC_0082.
* 3'-UMP <=> Uridine. 3'-UMP + H2O <=> Uridine + Orthophosphate (R01877, EC 3.1.3.6). Catalysed by 5'/3'-nucleotidase: MSSAC_0082.
* Carbamate <=> Carbamoyl phosphate. ATP + Carbamate <=> ADP + Carbamoyl phosphate (R01395, EC 6.3.5.5). Catalysed by carbamoyl-phosphate synthase large subunit: MSSAC_1865; carbamoyl-phosphate synthase small subunit: MSSAC_1864.
* L-Selenocysteine <=> L-Alanine + Hydrogen selenide. L-Selenocysteine + Reduced acceptor <=> Hydrogen selenide + L-Alanine + Acceptor (R03599, EC 4.4.1.16). Catalysed by cysteine desulfurase / selenocysteine lyase: MSSAC_0223.
* Phylloquinone <=> Phylloquinol. Phylloquinone + NADH + H+ <=> Phylloquinol + NAD+ (R03816, EC 1.6.5.2). Catalysed by NAD(P)H dehydrogenase (quinone): MSSAC_0129, MSSAC_0314; NAD(P)H dehydrogenase (quinone): MSSAC_3334.
* Glutaminyl-tRNA <=> L-Glutamyl-tRNA(Gln). Glutaminyl-tRNA + L-Glutamate + Orthophosphate + ADP <=> L-Glutamyl-tRNA(Gln) + L-Glutamine + ATP + H2O (R03905, EC 6.3.5.7). Catalysed by aspartyl-tRNA(Asn)/glutamyl-tRNA(Gln) amidotransferase subunit A: MSSAC_4276; aspartyl-tRNA(Asn)/glutamyl-tRNA(Gln) amidotransferase subunit B: MSSAC_4275; aspartyl-tRNA(Asn)/glutamyl-tRNA(Gln) amidotransferase subunit C: MSSAC_4277; glutamyl-tRNA(Gln) amidotransferase subunit E: MSSAC_2854; glutamyl-tRNA(Gln) amidotransferase subunit D: MSSAC_1898.
* 3'-CMP <=> Cytidine. 3'-CMP + H2O <=> Cytidine + Orthophosphate (R02370, EC 3.1.3.6). Catalysed by 5'/3'-nucleotidase: MSSAC_0082.
* Selenohomocysteine <=> L-Selenomethionine. Selenohomocysteine + 5-Methyltetrahydropteroyltri-L-glutamate <=> L-Selenomethionine + Tetrahydropteroyltri-L-glutamate (R09365, EC 2.1.1.14). Catalysed by 5-methyltetrahydropteroyltriglutamate--homocysteine methyltransferase: MSSAC_3137, MSSAC_4365, MSSAC_4366.
* L-Selenomethionine <=> Methaneselenol. L-Selenomethionine + H2O <=> Methaneselenol + Ammonia + 2-Oxobutanoate (R04770, EC 4.4.1.11). Catalysed by methionine-gamma-lyase: MSSAC_2822.
* L-Selenomethionine <=> Selenomethionyl-tRNA(Met). ATP + L-Selenomethionine + tRNA(Met) <=> AMP + Diphosphate + Selenomethionyl-tRNA(Met) (R04773, EC 6.1.1.10). Catalysed by methionyl-tRNA synthetase: MSSAC_3781.
* Guanosine 3'-phosphate <=> Guanosine. Guanosine 3'-phosphate + H2O <=> Guanosine + Orthophosphate (R02148, EC 3.1.3.6). Catalysed by 5'/3'-nucleotidase: MSSAC_0082.
* cis-2-Chloro-4-carboxymethylenebut-2-en-1,4-olide <=> 2-Chloromaleylacetate. cis-2-Chloro-4-carboxymethylenebut-2-en-1,4-olide + H2O <=> 2-Chloromaleylacetate (R05511, EC 3.1.1.45). Catalysed by carboxymethylenebutenolidase: MSSAC_2326.
* Cobalt-precorrin 3 <=> Cobalt-precorrin 4. Cobalt-precorrin 3 + S-Adenosyl-L-methionine <=> Cobalt-precorrin 4 + S-Adenosyl-L-homocysteine (R05809, EC 2.1.1.131). Catalysed by precorrin-3B C17-methyltransferase / cobalt-factor III methyltransferase: MSSAC_3826.
* (R,R)-Tartaric acid <=> 2-Hydroxy-3-oxosuccinate. (R,R)-Tartaric acid + NAD+ <=> 2-Hydroxy-3-oxosuccinate + NADH + H+ (R06180, EC 1.1.1.93). Catalysed by tartrate dehydrogenase/decarboxylase / D-malate dehydrogenase: MSSAC_0175.
* 4-Fluoromuconolactone <=> 2-Maleylacetate. 4-Fluoromuconolactone + H2O <=> 2-Maleylacetate + Hydrofluoric acid (R08121, EC 3.1.1.45). Catalysed by carboxymethylenebutenolidase: MSSAC_2326.
* Propan-2-ol <=> Acetone. Acetone + NADPH + H+ <=> Propan-2-ol + NADP+ (R01550, EC 1.1.1.80). Catalysed by isopropanol dehydrogenase (NADP+): MSSAC_2296.
* (S)-2-Aminobutanoate <=> 2-Oxobutanoate. (S)-2-Aminobutanoate + 2-Oxoglutarate <=> 2-Oxobutanoate + L-Glutamate (R10991, EC 2.6.1.42). Catalysed by branched-chain amino acid aminotransferase: MSSAC_4042.

Other genes on the map
* MSSAC_3703: putative ABC transporter ATP-binding protein [K00400]
* MSSAC_3732: Methyl coenzyme M reductase system component A2 [K00400]
* MSSAC_1523: Lead, cadmium, zinc and mercury transporting ATPase [K01535; EC 7.1.2.1]
* MSSAC_2595: Lead, cadmium, zinc and mercury transporting ATPase [K01535; EC 7.1.2.1]
* MSSAC_3921: V-type ATP synthase subunit G [K02107]
* MSSAC_2746: Sodium-transporting ATPase subunit B [K02108]
* MSSAC_2744: ATP synthase B chain [K02109]
* MSSAC_2745: Sodium-transporting ATPase subunit E [K02110]
* MSSAC_2743: Sodium-transporting ATPase subunit A [K02111; EC 7.1.2.2, 7.2.2.1]
* MSSAC_2749: Sodium-transporting ATPase subunit D [K02112; EC 7.1.2.2, 7.2.2.1]
* MSSAC_2748: ATP synthase epsilon chain [K02114]
* MSSAC_2742: Sodium-transporting ATPase subunit G [K02115]
* MSSAC_3915: V-type ATP synthase subunit A [K02117; EC 7.1.2.2, 7.2.2.1]
* MSSAC_3914: V-type ATP synthase subunit B [K02118]
* MSSAC_3917: V-type ATP synthase subunit C [K02119]
* MSSAC_3913: V-type ATP synthase subunit D [K02120]
* MSSAC_3918: V-type ATP synthase subunit E [K02121]
* MSSAC_3916: V-type ATP synthase subunit F [K02122]
* MSSAC_3920: V-type ATP synthase subunit I [K02123]
* MSSAC_3919: V-type ATP synthase subunit K [K02124]
* MSSAC_0153: cytochrome c family protein, putative [K02275; EC 7.1.1.9]
* MSSAC_4253: Methyl coenzyme M reductase operon protein C [K03421]
* MSSAC_4252: Methyl coenzyme M reductase operon protein D [K03422]
* MSSAC_2198: D-alanyl-D-alanine carboxypeptidase [K07259; EC 3.4.16.4, 3.4.21.-]

Modules complete in this genome
* Valine/isoleucine biosynthesis, pyruvate => valine / 2-oxobutanoate => isoleucine (M00019)
* Serine biosynthesis, glycerate-3P => serine (M00020)
* Cysteine biosynthesis, serine => cysteine (M00021)
* Tryptophan biosynthesis, chorismate => tryptophan (M00023)
* GABA (gamma-Aminobutyrate) shunt (M00027)
* Methanogenesis, methanol => methane (M00356)
* Methanogenesis, acetate => methane (M00357)
* C10-C20 isoprenoid biosynthesis, bacteria (M00364)
* C10-C20 isoprenoid biosynthesis, archaea (M00365)
* Ornithine biosynthesis, glutamate => ornithine (M00028)
* Adenine ribonucleotide biosynthesis, IMP => ADP,ATP (M00049)
* De novo pyrimidine biosynthesis, glutamine (+ PRPP) => UMP (M00051)
* Pyrimidine ribonucleotide biosynthesis, UMP => UDP/UTP,CDP/CTP (M00052)
* Citrate cycle, first carbon oxidation, oxaloacetate => 2-oxoglutarate (M00010)
* Glycolysis, core module involving three-carbon compounds (M00002)
* PRPP biosynthesis, ribose-5P => PRPP (M00005)
* Glycolysis (Embden-Meyerhof pathway), glucose => pyruvate (M00001)
* Proline biosynthesis, glutamate => proline (M00015)
* F420 biosynthesis, archaea (M00378)
* Isoleucine biosynthesis, pyruvate => 2-oxobutanoate (M00535)
* Acetyl-CoA pathway, CO2 => acetyl-CoA (M00422)
* Methanogenesis, methylamine/dimethylamine/trimethylamine => methane (M00563)
* 2-Oxocarboxylic acid chain extension, 2-oxoglutarate => 2-oxoadipate => 2-oxopimelate => 2-oxosuberate (M00608)
* Methanogenesis, CO2 => methane (M00567)
* V/A-type ATPase, prokaryotes (M00159)
* Phosphate acetyltransferase-acetate kinase pathway, acetyl-CoA => acetate (M00579)
* Pentose phosphate pathway, archaea, fructose-6P => ribose-5P (M00580)
* Leucine biosynthesis, 2-oxoisovalerate => 2-oxoisocaproate (M00432)
* CAM (Crassulacean acid metabolism), dark (M00168)
* Pyruvate oxidation, pyruvate => acetyl-CoA (M00307)
* Nitrogen fixation, nitrogen => ammonia (M00175)
* C5 isoprenoid biosynthesis, mevalonate pathway, archaea (M00849)
* Arginine biosynthesis, ornithine => arginine (M00844)
* Heme biosynthesis, archaea, siroheme => heme (M00847)
* dTDP-L-Rha biosynthesis, Glc-1P => dTDP-L-Rha (M00793)
* Coenzyme F430 biosynthesis, sirohydrochlorin => coenzyme F430 (M00836)
* Molybdenum cofactor biosynthesis, GTP => molybdenum cofactor (M00880)
* Pentose bisphosphate pathway (nucleoside degradation), archaea, nucleoside/NMP => 3-PGA/glycerone phosphate (M00968)
* UDP-GlcNAc biosynthesis, prokaryotes, Fru-6P => UDP-GlcNAc (M00909)
* Pyridoxal phosphate biosynthesis, R5P + glyceraldehyde-3P + glutamine => pyridoxal-P (M00916)
* Methanofuran biosynthesis (M00935)
* Thiamine biosynthesis, archaea, AIR (+ NAD+) => TMP/TPP (M00896)
* Thiamine salvage pathway, HMP/HET => TMP (M00899)
* GDP-D-Rha4N biosynthesis, Fru-6P => GDP-D-Rha4N (M01006)
* CMP-Leg5Ac7Ac biosynthesis, UDP-BacNAc4NAc => CMP-Leg5Ac7Ac (M01011)
* GDP-Man biosynthesis, Fru-6P => GDP-Man (M01000)

Related pathways
* Glycolysis / Gluconeogenesis; Citrate cycle (TCA cycle); Pentose phosphate pathway; Pentose and glucuronate interconversions; Fructose and mannose metabolism; Galactose metabolism; Fatty acid degradation; Ubiquinone and other terpenoid-quinone biosynthesis; Oxidative phosphorylation; Arginine biosynthesis; Purine metabolism; Pyrimidine metabolism; Alanine, aspartate and glutamate metabolism; Glycine, serine and threonine metabolism; Monobactam biosynthesis; Cysteine and methionine metabolism; Valine, leucine and isoleucine degradation; Valine, leucine and isoleucine biosynthesis; Lysine biosynthesis; Lysine degradation; Arginine and proline metabolism; Carbapenem biosynthesis; Histidine metabolism; Tyrosine metabolism; Phenylalanine metabolism; Chlorocyclohexane and chlorobenzene degradation; Fluorobenzoate degradation; Tryptophan metabolism; Phenylalanine, tyrosine and tryptophan biosynthesis; Novobiocin biosynthesis; beta-Alanine metabolism; Taurine and hypotaurine metabolism; Selenocompound metabolism; D-Amino acid metabolism; Glutathione metabolism; Starch and sucrose metabolism; Amino sugar and nucleotide sugar metabolism; Streptomycin biosynthesis; Polyketide sugar unit biosynthesis; Acarbose and validamycin biosynthesis; Exopolysaccharide biosynthesis; Inositol phosphate metabolism; Glycerophospholipid metabolism; Pyruvate metabolism; Toluene degradation; Aminobenzoate degradation; Glyoxylate and dicarboxylate metabolism; Nitrotoluene degradation; Propanoate metabolism; Butanoate metabolism; C5-Branched dibasic acid metabolism; One carbon pool by folate; Methane metabolism; Carbon fixation by Calvin cycle; Other carbon fixation pathways; Thiamine metabolism; Riboflavin metabolism; Vitamin B6 metabolism; Nicotinate and nicotinamide metabolism; Pantothenate and CoA biosynthesis; Biotin metabolism; Folate biosynthesis; Porphyrin metabolism; Terpenoid backbone biosynthesis; Nitrogen metabolism; Sulfur metabolism; Biosynthesis of various plant secondary metabolites
